Nostoc-punctiforme (paromita98/RECONSTRUCTION-OF-GENOME-SCALE-METABOLIC-MODEL): genome-scale metabolic model of Nostoc punctiforme
File Nostoc-punctiforme.xml in the GitHub repository paromita98/RECONSTRUCTION-OF-GENOME-SCALE-METABOLIC-MODEL.
gapseq version: 1.4.0 27684cdd; Sequence DB md5sum: 954ab58 (2024-11-06, Bacteria)

The model has 2520 reactions, 2120 metabolites and 747 genes. Metabolites by compartment: cytosol 1942, extracellular space 169, periplasm 9.

Subsystems (reactions, genes):
- Reactions with no subsystem: 295, 84
- Exchange and demand reactions: 171, 0
- oleate beta-oxidation: 100, 3
- palmitate biosynthesis II (type II fatty acid synthase): 96, 12
- stearate biosynthesis II (bacteria and plants): 96, 12
- PWY-8279: 87, 12
- stearate biosynthesis IV: 82, 11
- fatty acid salvage: 81, 2
- phytol degradation: 80, 11
- serotonin degradation: 79, 10
- anteiso-branched-chain fatty acid biosynthesis: 71, 13
- odd iso-branched-chain fatty acid biosynthesis: 71, 13
- even iso-branched-chain fatty acid biosynthesis: 71, 13
- noradrenaline and adrenaline degradation: 69, 10
- valproate beta-oxidation: 66, 2
- 2-methyl-branched fatty acid beta-oxidation: 65, 3
- sphingosine and sphingosine-1-phosphate metabolism: 63, 22
- palmitoleate biosynthesis I (from (5Z)-dodec-5-enoate): 63, 11
- platensimycin biosynthesis: 62, 3
- fatty acid elongation -- saturated: 62, 10
- fatty acid beta-oxidation I: 60, 1
- fatty acid beta-oxidation II (peroxisome): 60, 1
- benzoyl-CoA biosynthesis: 60, 1
- fatty acid beta-oxidation VI (peroxisome): 60, 1
- streptorubin B biosynthesis: 59, 33
- mycolate biosynthesis: 59, 33
- 8-amino-7-oxononanoate biosynthesis I: 58, 10
- CARBOX-HYDROX-BUT-CYC: 57, 10
- fatty acid alpha-oxidation II: 57, 8
- ceramide degradation by alpha-oxidation: 57, 8
- suberin monomers biosynthesis: 57, 5
- cholesterol degradation to androstenedione I (cholesterol oxidase): 57, 2
- (5Z)-dodecenoate biosynthesis I: 57, 9
- gondoate biosynthesis (anaerobic): 57, 9
- oleate biosynthesis IV (anaerobic): 57, 9
- (5Z)-dodecenoate biosynthesis II: 57, 9
- octane oxidation: 56, 8
- ceramide and sphingolipid recycling and degradation (yeast): 56, 8
- cholesterol degradation to androstenedione II (cholesterol dehydrogenase): 56, 2
- androstenedione degradation: 54, 2
- (8E,10E)-dodeca-8,10-dienol biosynthesis: 54, 2
- androstenedione degradation II (anaerobic): 54, 2
- tetradecanoate biosynthesis (mitochondria): 54, 11
- heterolactic fermentation: 52, 16
- cis-vaccenate biosynthesis: 52, 11
- dopamine degradation: 51, 8
- octanoyl-[acyl-carrier protein] biosynthesis (mitochondria, yeast): 48, 9
- cutin biosynthesis: 47, 1
- stearate biosynthesis I (animals and fungi): 47, 1
- sporopollenin precursors biosynthesis: 47, 1
- L-tryptophan degradation V (side chain pathway): 46, 9
- adipate biosynthesis: 44, 1
- adipate degradation: 44, 1
- 4-hydroxybenzoate biosynthesis III (plants): 44, 2
- glycolysis I (from glucose 6-phosphate): 43, 15
- ethanol degradation II: 43, 10
- glycolysis III (from glucose): 42, 11
- L-tryptophan degradation X (mammalian, via tryptamine): 42, 9
- aromatic biogenic amine degradation (bacteria): 42, 9
- phenylacetate degradation I (aerobic): 42, 1
- benzoyl-CoA degradation I (aerobic): 42, 1
- stearate biosynthesis III (fungi): 42, 33
- putrescine degradation III: 41, 8
- docosahexaenoate biosynthesis III (6-desaturase, mammals): 41, 0
- (4Z,7Z,10Z,13Z,16Z)-docosapentaenoate biosynthesis (6-desaturase): 41, 0
- methyl ketone biosynthesis (engineered): 41, 1
- 8-amino-7-oxononanoate biosynthesis IV: 40, 5
- palmitate biosynthesis I (type I fatty acid synthase): 40, 36
- glycolysis II (from fructose 6-phosphate): 39, 14
- BIFIDOSHUNT2: 39, 14
- oleate biosynthesis I (plants): 39, 3
- 6-gingerol analog biosynthesis (engineered): 39, 2
- Bifidobacterium shunt: 38, 14
- long chain fatty acid ester synthesis (engineered): 37, 4
- glycolysis IV (plant cytosol): 37, 11
- salidroside biosynthesis: 37, 3
- sitosterol degradation to androstenedione: 37, 1
- pyruvate fermentation to isobutanol (engineered): 36, 8
- fatty acid biosynthesis initiation (type I): 35, 36
- phenylethanol biosynthesis: 35, 3
- capsaicin biosynthesis: 35, 3
- Spodoptera littoralis pheromone biosynthesis: 35, 2
- formaldehyde assimilation II (assimilatory RuMP Cycle): 34, 6
- CDP-diacylglycerol biosynthesis II: 34, 3
- CDP-diacylglycerol biosynthesis I: 34, 3
- CDP-diacylglycerol biosynthesis III: 34, 3
- mitochondrial NADPH production (yeast): 33, 15
- long-chain fatty acid activation: 33, 1
- wax esters biosynthesis II: 33, 1
- gamma-linolenate biosynthesis II (animals): 33, 1
- linoleate biosynthesis II (animals): 33, 1
- phosphatidylcholine acyl editing: 33, 1
- alkane biosynthesis II: 33, 1
- icosapentaenoate biosynthesis II (6-desaturase, mammals): 33, 1
- icosapentaenoate biosynthesis III (8-desaturase, mammals): 33, 1
- pyruvate fermentation to hexanol (engineered): 32, 1
- butanol and isobutanol biosynthesis (engineered): 31, 9
- dZTP biosynthesis: 31, 2
- adenosine nucleotides degradation I: 31, 4
- L-phenylalanine degradation IV (mammalian, via side chain): 31, 6
- ethanol degradation IV: 30, 10
- pyrimidine deoxyribonucleotides de novo biosynthesis III: 30, 14
- pyrimidine deoxyribonucleotides de novo biosynthesis I: 30, 14
- tunicamycin biosynthesis: 30, 1
- 3-hydroxypropanoate/4-hydroxybutanate cycle: 30, 12
- inosine 5'-phosphate degradation: 30, 4
- guanosine nucleotides degradation I: 30, 4
- adenosine nucleotides degradation II: 30, 4
- (R)- and (S)-3-hydroxybutanoate biosynthesis (engineered): 30, 4
- pyrimidine deoxyribonucleotides de novo biosynthesis II: 29, 0
- guanosine nucleotides degradation II: 29, 4
- histamine degradation: 29, 9
- TCA cycle I (prokaryotic): 29, 6
- detoxification of reactive carbonyls in chloroplasts: 29, 4
- 4-oxopentanoate degradation: 29, 4
- D-arabinose degradation V: 29, 5
- Rubisco shunt: 28, 10
- guanosine nucleotides degradation III: 28, 4
- L-glutamate degradation V (via hydroxyglutarate): 28, 3
- 1,3-propanediol biosynthesis (engineered): 28, 4
- L-isoleucine degradation I: 28, 2
- L-arabinose degradation II: 28, 4
- Calvin-Benson-Bassham cycle: 27, 10
- pyruvate fermentation to butanol I: 27, 4
- TCA cycle IV (2-oxoglutarate decarboxylase): 27, 10
- partial TCA cycle (obligate autotrophs): 27, 6
- formaldehyde assimilation III (dihydroxyacetone cycle): 27, 11
- pyridine nucleotide cycling (plants): 26, 9
- ethanol degradation III: 26, 8
- methylaspartate cycle: 26, 6
- TCA cycle VII (acetate-producers): 26, 5
- TCA cycle VI (Helicobacter): 26, 5
- methylglyoxal degradation III: 26, 4
- D-galactose degradation IV: 26, 4
- 11-oxyandrogens biosynthesis: 26, 2
- reductive TCA cycle I: 25, 5
- TCA cycle V (2-oxoglutarate synthase): 25, 6
- 3-methylbutanol biosynthesis (engineered): 25, 10
- PWY-8427: 25, 3
- petroselinate biosynthesis: 25, 10
- peptidoglycan recycling I: 24, 5
- glycogen degradation I: 24, 5
- hypotaurine degradation: 24, 7
- limonene degradation IV (anaerobic): 24, 7
- TCA cycle III (animals): 24, 5
- L-phenylalanine degradation III: 24, 4
- L-isoleucine biosynthesis I (from threonine): 23, 6
- L-methionine degradation III: 23, 5
- gluconeogenesis I: 23, 14
- PWY-8404: 23, 9
- pyruvate fermentation to butanoate: 23, 2
- fatty acid alpha-oxidation I (plants): 23, 7
- alkane oxidation: 23, 7
- sucrose biosynthesis II: 23, 5
- jasmonic acid biosynthesis: 23, 3
- plasmalogen biosynthesis I (aerobic): 23, 1
- nicotine degradation IV: 23, 1
- Entner-Doudoroff pathway III (semi-phosphorylative): 22, 6
- glutaryl-CoA degradation: 22, 1
- pyrimidine ribonucleosides salvage I: 22, 0
- L-tyrosine degradation III: 22, 4
- propanoate fermentation to 2-methylbutanoate: 22, 1
- brassinolide biosynthesis II: 22, 1
- brassinolide biosynthesis I: 22, 1
- heme degradation I: 22, 1
- unsaturated, even numbered fatty acid beta-oxidation: 22, 0
- L-isoleucine biosynthesis III: 21, 5
- L-valine biosynthesis: 21, 5
- pyruvate fermentation to ethanol II: 21, 5
- glycolysis V (Pyrococcus): 21, 9
- 2-oxoisovalerate decarboxylation to isobutanoyl-CoA: 21, 6
- pyruvate fermentation to butanol II (engineered): 21, 1
- 2-methylpropene degradation: 21, 1
- methyl tert-butyl ether degradation: 21, 1
- glycogen degradation II: 21, 4
- FOLATE-SYN-GS1: 21, 7
- TYR-DEG-4HPAC: 21, 3
- L-valine degradation II: 21, 3
- L-leucine degradation III: 21, 3
- L-isoleucine degradation II: 21, 3
- bacterial bioluminescence: 21, 2
- thyroid hormone metabolism II (via conjugation and/or degradation): 21, 0
- melatonin degradation I: 21, 0
- anandamide biosynthesis I: 21, 1
- anandamide biosynthesis II: 21, 1
- palmitoyl ethanolamide biosynthesis: 21, 1
- adenine and adenosine salvage III: 20, 1
- L-glutamine biosynthesis III: 20, 5
- acetylene degradation: 20, 3
- TCA cycle II (plants and fungi): 20, 5
- L-methionine biosynthesis I: 20, 3
- homocysteine and cysteine interconversion: 20, 1
- saponin biosynthesis II: 20, 0
- nicotine degradation V: 20, 0
- tRNA charging: 20, 22
- NAD/NADP-NADH/NADPH cytosolic interconversion (yeast): 19, 8
- guanosine ribonucleotides de novo biosynthesis: 19, 2
- guanine and guanosine salvage II: 19, 1
- ethanolamine utilization: 19, 3
- gluconeogenesis III: 19, 11
- pentose phosphate pathway (non-oxidative branch) II: 19, 4
- L-methionine biosynthesis II (plants): 19, 3
- ethylbenzene degradation (anaerobic): 19, 0
- 4-ethylphenol degradation (anaerobic): 19, 0
- fatty acid beta-oxidation (peroxisome, yeast): 19, 0
- 10-cis-heptadecenoyl-CoA degradation (yeast): 19, 0
- 10-trans-heptadecenoyl-CoA degradation (reductase-dependent, yeast): 19, 0
- 10-trans-heptadecenoyl-CoA degradation (MFE-dependent, yeast): 19, 0
- 9-cis, 11-trans-octadecadienoyl-CoA degradation (isomerase-dependent, yeast): 19, 0
- phenylethylamine degradation I: 19, 3
- L-tryptophan degradation VI (via tryptamine): 19, 1
- leucopelargonidin and leucocyanidin biosynthesis: 19, 1
- leucodelphinidin biosynthesis: 19, 1
- cob(II)yrinate a,c-diamide biosynthesis II (late cobalt incorporation): 19, 9
- L-isoleucine biosynthesis IV: 18, 6
- UTP and CTP dephosphorylation I: 18, 16
- guanine and guanosine salvage: 18, 1
- Entner-Doudoroff pathway II (non-phosphorylative): 18, 5
- anaerobic energy metabolism (invertebrates, cytosol): 18, 7
- reductive TCA cycle II: 18, 4
- peptido-conjugates in tissue regeneration biosynthesis: 18, 3
- pyruvate fermentation to ethanol III: 18, 2
- (S)-propane-1,2-diol degradation: 18, 3
- phosphatidate biosynthesis (yeast): 18, 2
- m-cresol degradation: 18, 4
- 2,5-xylenol and 3,5-xylenol degradation: 18, 6
- androgen biosynthesis: 18, 1
- progesterone biosynthesis: 18, 1
- cholesterol degradation to androstenedione III (anaerobic): 18, 1
- backdoor pathway of androgen biosynthesis: 18, 1
- melatonin degradation II: 18, 1
- NAD salvage pathway III (to nicotinamide riboside): 17, 1
- UTP and CTP de novo biosynthesis: 17, 3
- TCA cycle VIII (Chlamydia): 17, 6
- ethanol degradation I: 17, 2
- pyruvate fermentation to ethanol I: 17, 2
- acetaldehyde biosynthesis I: 17, 2
- muropeptide degradation: 17, 1
- L-valine degradation I: 17, 5
- stigma estolide biosynthesis: 17, 1
- phospholipid remodeling (phosphatidate, yeast): 17, 1
- oleate biosynthesis III (cyanobacteria): 17, 1
- palmitoleate biosynthesis III (cyanobacteria): 17, 1
- diacylglycerol and triacylglycerol biosynthesis: 17, 1
- L-isoleucine biosynthesis II: 16, 7
- ppGpp biosynthesis: 16, 1
- sucrose degradation II (sucrose synthase): 16, 3
- type I lipoteichoic acid biosynthesis (S. aureus): 16, 1
- beta-alanine biosynthesis II: 16, 1
- purine ribonucleosides degradation: 16, 1
- mandelate degradation I: 16, 3
- pyrimidine deoxyribonucleotides de novo biosynthesis IV: 15, 14
- pyrimidine deoxyribonucleotides biosynthesis from CTP: 15, 14
- pyrimidine deoxyribonucleotides dephosphorylation: 15, 0
- C4 photosynthetic carbon assimilation cycle, PEPCK type: 15, 10
- pyrimidine deoxyribonucleotide phosphorylation: 15, 1
- purine deoxyribonucleosides salvage: 15, 2
- adenine and adenosine salvage I: 15, 1
- leukotriene biosynthesis: 15, 3
- seleno-amino acid biosynthesis (plants): 15, 8
- starch biosynthesis: 15, 5
- oleate biosynthesis II (animals and fungi): 15, 2
- peptidoglycan recycling II: 14, 0
- C4 photosynthetic carbon assimilation cycle, NAD-ME type: 14, 11
- CMP phosphorylation: 14, 2
- hypoglycin biosynthesis: 14, 2
- PEPTIDOGLYCANSYN-PWY2: 14, 6
- D-galactose degradation I (Leloir pathway): 14, 5
- 4-hydroxybenzoate biosynthesis I (eukaryotes): 14, 3
- pentose phosphate pathway (non-oxidative branch): 14, 4
- 1,3-dimethylbenzene degradation to 3-methylbenzoate: 14, 4
- 1,4-dimethylbenzene degradation to 4-methylbenzoate: 14, 4
- 3-chlorotoluene degradation II: 14, 4
- salicin biosynthesis: 14, 4
- toluene degradation to benzoate: 14, 4
- flavonoid biosynthesis: 14, 1
- flavonoid biosynthesis (in equisetum): 14, 0
- 3,8-divinyl-chlorophyllide a biosynthesis I (aerobic, light-dependent): 14, 10
- nucleoside and nucleotide degradation (archaea): 13, 2
- arachidonate metabolites biosynthesis: 13, 6
- NAD phosphorylation and dephosphorylation: 13, 9
- purine nucleobases degradation II (anaerobic): 13, 6
- (S)-lactate fermentation to propanoate, acetate and hydrogen: 13, 6
- pyridoxal 5'-phosphate biosynthesis I: 13, 8
- glucose and glucose-1-phosphate degradation: 13, 1
- UDP-N-acetyl-D-galactosamine biosynthesis II: 13, 5
- glutathione degradation (DUG pathway-yeast): 13, 2
- rosmarinic acid biosynthesis I: 13, 4
- L-phenylalanine degradation VI (Stickland reaction): 13, 3
- tropane alkaloids biosynthesis: 13, 5
- folate transformations II: 13, 3
- methylerythritol phosphate pathway I: 13, 6
- methylerythritol phosphate pathway II: 13, 6
- xanthine and xanthosine salvage: 13, 1
- adenine and adenosine salvage V: 13, 1
- purine deoxyribonucleosides degradation II: 13, 1
- purine deoxyribonucleosides degradation I: 13, 1
- 1,4-dichlorobenzene degradation: 13, 4
- 3,5-dichlorocatechol degradation: 13, 4
- 4-chlorocatechol degradation: 13, 4
- 3-chlorocatechol degradation I (ortho): 13, 4
- 4,5-dichlorocatechol degradation: 13, 4
- 3,4,6-trichlorocatechol degradation: 13, 4
- 3-chlorocatechol degradation II (ortho): 13, 4
- 3,8-divinyl-chlorophyllide a biosynthesis III (aerobic, light independent): 13, 11
- adenosine deoxyribonucleotides de novo biosynthesis II: 12, 0
- guanosine deoxyribonucleotides de novo biosynthesis II: 12, 0
- guanosine deoxyribonucleotides de novo biosynthesis I: 12, 0
- adenosine deoxyribonucleotides de novo biosynthesis: 12, 0
- L-citrulline biosynthesis: 12, 8
- sucrose degradation III (sucrose invertase): 12, 4
- UDP-N-acetyl-D-glucosamine biosynthesis II: 12, 3
- L-tyrosine degradation V (Stickland reaction): 12, 2
- PWY-8017-2: 12, 2
- sucrose degradation IV (sucrose phosphorylase): 12, 1
- N10-formyl-tetrahydrofolate biosynthesis: 12, 3
- starch degradation V: 12, 2
- salinosporamide A biosynthesis: 12, 1
- fluoroacetate and fluorothreonine biosynthesis: 12, 2
- PWY-8440: 12, 2
- fatty acid biosynthesis initiation I: 12, 33
- pyruvate decarboxylation to acetyl CoA: 11, 8
- flavin biosynthesis III (fungi): 11, 3
- succinate to chytochrome c oxidase via cytochrome c6: 11, 9
- succinate to cytochrome c oxidase via plastocyanin: 11, 9
- gallate degradation III (anaerobic): 11, 3
- polyhydroxybutanoate biosynthesis: 11, 3
- ethylmalonyl-CoA pathway: 11, 3
- PWY-8425: 11, 3
- L-arginine biosynthesis III (via N-acetyl-L-citrulline): 11, 9
- incomplete reductive TCA cycle: 11, 3
- formaldehyde assimilation I (serine pathway): 11, 6
- photorespiration: 11, 3
- photorespiration II: 11, 6
- photorespiration III: 11, 5
- UMP biosynthesis I: 11, 5
- betaxanthin biosynthesis: 11, 0
- sucrose degradation V (sucrose alpha-glucosidase): 11, 5
- pentose phosphate pathway (partial): 11, 2
- L-histidine biosynthesis: 11, 7
- L-leucine degradation I: 11, 2
- pregnenolone biosynthesis: 11, 1
- arsenic detoxification (mammals): 11, 1
- vitamin K-epoxide cycle: 11, 1
- (S)-reticuline biosynthesis I: 10, 1
- flavin biosynthesis I (bacteria and plants): 10, 3
- icosapentaenoate metabolites biosynthesis: 10, 4
- aerobic respiration I (cytochrome c): 10, 15
- NAD(P)/NADPH interconversion: 10, 8
- 4-amino-2-methyl-5-diphosphomethylpyrimidine biosynthesis II: 10, 3
- SO4ASSIM-PWY2: 10, 3
- glycine biosynthesis II: 10, 5
- glycine cleavage: 10, 5
- L-arginine biosynthesis II (acetyl cycle): 10, 10
- UDP-N-acetylmuramoyl-pentapeptide biosynthesis II (lysine-containing): 10, 5
- UDP-N-acetylmuramoyl-pentapeptide biosynthesis I (meso-diaminopimelate containing): 10, 6
- PWY-8086-GS: 10, 6
- erythro-tetrahydrobiopterin biosynthesis I: 10, 1
- acrylate degradation: 10, 0
- propanoyl-CoA degradation II: 10, 0
- tetrahydrofolate biosynthesis: 10, 1
- glycogen biosynthesis I (from ADP-D-Glucose): 10, 3
- dTDP-L-rhamnose biosynthesis: 10, 1
- glycogen biosynthesis III (from alpha-maltose 1-phosphate): 10, 1
- L-leucine biosynthesis: 10, 7
- L-threonine degradation III (to methylglyoxal): 10, 1
- bile acids 3-O-epimerization: 10, 0
- MQL6-NADH-OXIDO: 10, 0
- peptidoglycan maturation (meso-diaminopimelate containing): 10, 2
- pyruvate fermentation to (R)-acetoin II: 9, 3
- starch degradation I: 9, 3
- (S)-reticuline biosynthesis II: 9, 1
- flavin biosynthesis II (archaea): 9, 3
- EXC-STARCH-N27: 9, 20
- NAD salvage pathway I (PNC VI cycle): 9, 3
- NAD de novo biosynthesis I (from aspartate): 9, 4
- pyridoxal 5'-phosphate salvage I: 9, 3
- pyridoxal 5'-phosphate salvage II (plants): 9, 3
- adenine salvage: 9, 0
- L-proline biosynthesis I: 9, 3
- L-Ndelta-acetylornithine biosynthesis: 9, 5
- 4-aminobutanoate degradation V: 9, 3
- L-arginine degradation I (arginase pathway): 9, 2
- stachyose degradation: 9, 6
- trehalose degradation V: 9, 1
- L-arginine degradation X (arginine monooxygenase pathway): 9, 2
- indole-3-acetate biosynthesis II: 9, 2
- glyoxylate cycle: 9, 3
- thiazole component of thiamine diphosphate biosynthesis II: 9, 6
- UDP-N-acetyl-D-glucosamine biosynthesis I: 9, 4
- L-lysine degradation X: 9, 11
- L-arginine degradation VI (arginase 2 pathway): 9, 0
- L-ascorbate biosynthesis IV (animals, D-glucuronate pathway): 9, 2
- PWY-8187: 9, 1
- L-tryptophan degradation IV (via indole-3-lactate): 9, 2
- coumarins biosynthesis (engineered): 9, 4
- avenanthramide biosynthesis: 9, 4
- guaiacol biosynthesis: 9, 0
- L-dopa degradation: 9, 0
- 3,5-dimethoxytoluene biosynthesis: 9, 0
- sorbitol biosynthesis II: 9, 3
- folate transformations I: 9, 5
- starch degradation III: 9, 2
- D-galacturonate degradation I: 9, 1
- inosine-5'-phosphate biosynthesis I: 9, 4
- PWY-8142: 9, 2
- 4-coumarate degradation (aerobic): 9, 6
- 4-coumarate degradation (anaerobic): 9, 1
- choline biosynthesis III: 9, 2
- phosphatidylcholine biosynthesis II: 9, 1
- ursodeoxycholate biosynthesis (bacteria): 9, 0
- PWY-8254: 9, 0
- di-trans,poly-cis-undecaprenyl phosphate biosynthesis: 9, 2
- PWY66-429: 9, 31
- aerobic respiration III (alternative oxidase pathway): 9, 7
- pyruvate fermentation to (R)-acetoin I: 8, 5
- pyruvate fermentation to (S)-acetoin: 8, 3
- chitin degradation II (Vibrio): 8, 0
- chitin degradation III (Serratia): 8, 0
- MUC-GLYCAN DEG: 8, 0
- aerobic respiration II (cytochrome c) (yeast): 8, 15
- NAD phosphorylation and transhydrogenation: 8, 4
- reductive glycine pathway of autotrophic CO2 fixation: 8, 3
- L-proline degradation I: 8, 2
- GDP-glucose biosynthesis: 8, 0
- L-aspartate degradation II: 8, 4
- pyruvate fermentation to propanoate I: 8, 3
- L-glutamate degradation II: 8, 4
- 6-hydroxymethyl-dihydropterin diphosphate biosynthesis I: 8, 1
- L-lysine biosynthesis I: 8, 8
- L-lysine biosynthesis II: 8, 8
- L-lysine biosynthesis VI: 8, 7
- L-lysine degradation I: 8, 11
- glutathione-mediated detoxification I: 8, 2
- glutathione-mediated detoxification II: 8, 2
- felinine and 3-methyl-3-sulfanylbutan-1-ol biosynthesis: 8, 2
- UMP biosynthesis II: 8, 5
- thiamine salvage IV (yeast): 8, 0
- UDP-N-acetylmuramoyl-pentapeptide biosynthesis III (meso-diaminopimelate containing): 8, 5
- L-proline biosynthesis III: 8, 0
- TRPSYN-PWY2: 8, 12
- Amaryllidacea alkaloids biosynthesis: 8, 1
- GDP-mannose biosynthesis: 8, 2
- formaldehyde oxidation I: 8, 4
- chlorosalicylate degradation: 8, 3
- glucosylglycerol biosynthesis: 8, 2
- dTMP de novo biosynthesis (mitochondrial): 8, 1
- LWP-GS: 8, 4
- inosine-5'-phosphate biosynthesis III: 8, 4
- PHLOROGLUCINOL-DEG-PWY: 8, 1
- D-phenylglycine degradation: 8, 3
- PWY-8410: 8, 3
- PWY-8411: 8, 3
- phenylpropanoid biosynthesis: 8, 3
- chlorogenic acid biosynthesis I: 8, 3
- curcuminoid biosynthesis: 8, 3
- trans-caffeate degradation (aerobic): 8, 1
- 2-carboxy-1,4-naphthoquinol biosynthesis: 8, 4
- salicortin biosynthesis: 8, 1
- pinobanksin biosynthesis: 8, 0
- iso-bile acids biosynthesis I: 8, 0
- ISOBILE-BIOSYN: 8, 0
- adenosylcobinamide-GDP biosynthesis from cobyrinate a,c-diamide: 8, 2
- firefly bioluminescence: 7, 2
- NAD salvage pathway II (PNC IV cycle): 7, 2
- 3-hydroxypropanoate cycle: 7, 9
- glyoxylate assimilation: 7, 9
- reductive acetyl coenzyme A pathway I (homoacetogenic bacteria): 7, 3
- NAD salvage pathway V (PNC V cycle): 7, 3
- L-rhamnose degradation II: 7, 2
- 2-oxoglutarate decarboxylation to succinyl-CoA: 7, 5
- L-glutamate degradation XI (reductive Stickland reaction): 7, 2
- ethylene biosynthesis II (microbes): 7, 2
- D-galactose detoxification: 7, 5
- trehalose degradation IV: 7, 1
- indole-3-acetate biosynthesis III (bacteria): 7, 1
- indole-3-acetate biosynthesis IV (bacteria): 7, 1
- acrylonitrile degradation I: 7, 1
- L-aspartate degradation I: 7, 3
- L-aspartate biosynthesis: 7, 3
- sulfolactate degradation III: 7, 3
- (R)-cysteate degradation: 7, 3
- coenzyme M biosynthesis II: 7, 3
- threo-tetrahydrobiopterin biosynthesis: 7, 1
- 6-hydroxymethyl-dihydropterin diphosphate biosynthesis IV (Plasmodium): 7, 1
- THRBIOSYN-GS: 7, 4
- PWY1ZNC-1: 7, 3
- UMP biosynthesis III: 7, 4
- L-tryptophan biosynthesis: 7, 12
- benzoate biosynthesis II (CoA-independent, non-beta-oxidative): 7, 4
- naringenin biosynthesis (engineered): 7, 2
- traumatin and (Z)-3-hexen-1-yl acetate biosynthesis: 7, 3
- sucrose biosynthesis III: 7, 3
- 1,5-anhydrofructose degradation: 7, 1
- glucosinolate biosynthesis from homomethionine: 7, 1
- glucosinolate biosynthesis from phenylalanine: 7, 1
- glucosinolate biosynthesis from tryptophan: 7, 1
- glucosinolate biosynthesis from tyrosine: 7, 1
- S-(6-hydroxy-4-methylhexan-4-yl)-L-cysteinylglycine degradation: 7, 1
- glucosinolate biosynthesis from dihomomethionine: 7, 1
- glucosinolate biosynthesis from trihomomethionine: 7, 1
- glucosinolate biosynthesis from tetrahomomethionine: 7, 1
- glucosinolate biosynthesis from pentahomomethionine: 7, 1
- glucosinolate biosynthesis from hexahomomethionine: 7, 1
- folate polyglutamylation: 7, 2
- beta-alanine biosynthesis I: 7, 6
- succinate fermentation to butanoate: 7, 3
- phosphopantothenate biosynthesis I: 7, 4
- 4-hydroxymandelate degradation: 7, 6
- tricin biosynthesis: 7, 0
- heme b biosynthesis I (aerobic): 7, 3
- adenosylcobinamideGDP salvage from cobinamide II: 7, 1
- chlorophyll a degradation I: 7, 2
- LNT-DEGRADATION: 7, 3
- photosynthesis light reactions: 7, 8
- (aminomethyl)phosphonate degradation: 6, 1
- glyphosate degradation III: 6, 1
- trehalose degradation II (cytosolic): 6, 1
- glycolate and glyoxylate degradation I: 6, 4
- pyruvate fermentation to acetate VIII: 6, 5
- tetrapyrrole biosynthesis I (from glutamate): 6, 10
- betacyanin biosynthesis: 6, 0
- L-dopa and L-dopachrome biosynthesis: 6, 0
- pheomelanin biosynthesis: 6, 0
- C20 prostanoid biosynthesis: 6, 5
- di-homo-gamma-linolenate metabolites biosynthesis: 6, 3
- NADPH to cytochrome c oxidase via plastocyanin: 6, 9
- PWY-8148: 6, 2
- nitric oxide biosynthesis II (mammals): 6, 5
- C4 photosynthetic carbon assimilation cycle, NADP-ME type: 6, 7
- NAD de novo biosynthesis IV (anaerobic): 6, 2
- NAD de novo biosynthesis III: 6, 2
- adenine and adenosine salvage II: 6, 1
- methylglyoxal degradation V: 6, 3
- lactate fermentation to acetate, CO2 and hydrogen (Desulfovibrionales): 6, 4
- L-isoleucine biosynthesis V: 6, 1
- L-ornithine biosynthesis I: 6, 5
- UDP-alpha-D-glucose biosynthesis I: 6, 0
- drosopterin and aurodrosopterin biosynthesis: 6, 1
- L-lysine biosynthesis III: 6, 5
- L-cysteine biosynthesis I: 6, 7
- L-ascorbate biosynthesis I (L-galactose pathway): 6, 0
- S-methyl-5-thio-alpha-D-ribose 1-phosphate degradation III: 6, 5
- L-phenylalanine degradation II (anaerobic): 6, 4
- L-phenylalanine biosynthesis I: 6, 2
- L-tryptophan degradation VIII (to tryptophol): 6, 1
- L-phenylalanine biosynthesis III (cytosolic, plants): 6, 3
- 4-aminobutanoate degradation III: 6, 5
- UDP-N-acetyl-D-galactosamine biosynthesis III: 6, 2
- mannitol degradation II: 6, 1
- L-cysteine biosynthesis III (from L-homocysteine): 6, 1
- pentose phosphate pathway (oxidative branch) I: 6, 4
- streptomycin biosynthesis: 6, 1
- CDP-6-deoxy-D-gulose biosynthesis: 6, 1
- IMPSYN-HIGH-HCO3: 6, 4
- N-acetylneuraminate and N-acetylmannosamine degradation II: 6, 1
- lipoxin biosynthesis: 6, 2
- anandamide lipoxygenation: 6, 2
- docosahexaenoate metabolites biosynthesis: 6, 2
- xanthohumol biosynthesis: 6, 1
- chlorogenic acid biosynthesis II: 6, 1
- phaselate biosynthesis: 6, 1
- caffeoylglucarate biosynthesis: 6, 1
- umbelliferone biosynthesis: 6, 1
- hydroxycinnamate sugar acid ester biosynthesis: 6, 1
- flavonoid di-C-glucosylation: 6, 1
- chorismate biosynthesis from 3-dehydroquinate: 6, 2
- pyrimidine deoxyribonucleosides degradation: 6, 1
- phosphatidylcholine biosynthesis I: 6, 0
- trans-lycopene biosynthesis II (oxygenic phototrophs and green sulfur bacteria): 6, 5
- estradiol biosynthesis I (via estrone): 6, 0
- flavonol biosynthesis: 6, 0
- luteolin biosynthesis: 6, 0
- syringetin biosynthesis: 6, 0
- 3,8-divinyl-chlorophyllide a biosynthesis II (anaerobic): 6, 8
- S-methyl-5-thio-alpha-D-ribose 1-phosphate degradation I: 6, 1
- lipid IVA biosynthesis: 6, 3
- lipid IVA biosynthesis (Vibrio cholerae serogroup O1 El Tor): 6, 3
- lipid IVA biosynthesis (P. putida): 6, 3
- lipid IVA biosynthesis (P. gingivalis): 6, 3
- lipid IVA biosynthesis (generic): 6, 3
- lipid IVA biosynthesis (H. pylori): 6, 3
- abscisic acid biosynthesis: 6, 3
- acyl-[acyl-carrier protein] thioesterase pathway: 6, 2
- palmitoleate biosynthesis II (plants and bacteria): 6, 2
- mycobacterial sulfolipid biosynthesis: 6, 2
- succinate to cytochrome bo oxidase electron transfer: 6, 1
- NADH to fumarate electron transfer: 6, 1
- succinate to cytochrome bd oxidase electron transfer: 6, 1
- hydrogen to fumarate electron transfer: 6, 1
- glycerol-3-phosphate to fumarate electron transfer: 6, 1
- succinate to plastoquinol oxidase: 6, 1
- trehalose degradation VI (periplasmic): 5, 1
- phosphate acquisition: 5, 5
- adenosine ribonucleotides de novo biosynthesis: 5, 3
- coenzyme A biosynthesis I (prokaryotic): 5, 1
- NAD biosynthesis from 2-amino-3-carboxymuconate semialdehyde: 5, 1
- urea cycle: 5, 4
- chitin degradation to ethanol: 5, 2
- glycine betaine degradation I: 5, 1
- L-threonine degradation V: 5, 2
- glycine betaine degradation III: 5, 1
- L-lysine fermentation to acetate and butanoate: 5, 2
- L-ornithine biosynthesis II: 5, 3
- ammonia assimilation cycle III: 5, 3
- L-asparagine biosynthesis III (tRNA-dependent): 5, 9
- nicotine biosynthesis: 5, 3
- L-lysine degradation V: 5, 4
- glyphosate degradation II: 5, 1
- tetrahydromonapterin biosynthesis: 5, 1
- preQ0 biosynthesis: 5, 1
- toxoflavin biosynthesis: 5, 2
- L-arabinose degradation IV: 5, 2
- assimilatory sulfate reduction III: 5, 2
- sulfide oxidation IV (metazoa): 5, 0
- L-arginine biosynthesis IV (archaebacteria): 5, 5
- ARGSYN-SUCC-PWY: 5, 6
- S-methyl-5-thio-alpha-D-ribose 1-phosphate degradation II: 5, 5
- L-phenylalanine biosynthesis II: 5, 2
- L-histidine degradation V: 5, 2
- beta-alanine degradation II: 5, 0
- 1,2-dichloroethane degradation: 5, 2
- D-sorbitol degradation I: 5, 0
- chitin derivatives degradation: 5, 0
- salicylate degradation I: 5, 0
- methylsalicylate degradation: 5, 0
- putrescine degradation I: 5, 6
- 2-methylcitrate cycle I: 5, 3
- 2-methylcitrate cycle II: 5, 3
- diethylphosphate degradation: 5, 5
- Entner-Doudoroff shunt: 5, 1
- 4-deoxy-L-threo-hex-4-enopyranuronate degradation: 5, 0
- D-fructuronate degradation: 5, 0
- 3,6-anhydro-alpha-L-galactopyranose degradation: 5, 0
- N-acetyl-D-galactosamine degradation: 5, 1
- D-galactosamine and N-acetyl-D-galactosamine degradation: 5, 1
- 5-aminoimidazole ribonucleotide biosynthesis I: 5, 4
- pyrimidine ribonucleosides salvage II: 5, 5
- inosine-5'-phosphate biosynthesis II: 5, 3
- mono-trans, poly-cis decaprenyl phosphate biosynthesis: 5, 4
- N-methyl-Δ1-pyrrolinium cation biosynthesis: 5, 1
- rosmarinic acid biosynthesis II: 5, 2
- 5'-deoxyadenosine degradation I: 5, 1
- 4-nitrotoluene degradation I: 5, 5
- p-cymene degradation to p-cumate: 5, 5
- (-)-dehydrodiconiferyl alcohol degradation: 5, 5
- glucose degradation (oxidative): 5, 1
- L-ascorbate biosynthesis VI (engineered pathway): 5, 1
- resolvin D biosynthesis: 5, 2
- alpha-linolenate metabolites biosynthesis: 5, 1
- chlorophyll a biosynthesis II: 5, 3
- inulin degradation: 5, 2
- pinoresinol degradation: 5, 3
- heptadecane biosynthesis: 5, 1
- alkane biosynthesis I: 5, 1
- L-rhamnose degradation III: 5, 0
- lipid IVA biosynthesis (2,3-diamino-2,3-dideoxy-D-glucopyranose-containing): 5, 2
- adenosylcobinamide-GDP salvage from cobinamide I: 5, 0
- beta-carotene biosynthesis: 5, 1
- delta-carotene biosynthesis: 5, 1
- lutein biosynthesis: 5, 1
- myxol-2' fucoside biosynthesis: 5, 1
- okenone biosynthesis: 5, 1
- isorenieratene biosynthesis I (actinobacteria): 5, 1
- chlorobactene biosynthesis: 5, 1
- flexixanthin biosynthesis: 5, 1
- atrazine degradation I (aerobic): 5, 0
- chlorophyll cycle: 5, 3
- mycobactin biosynthesis: 5, 2
- starch degradation II: 5, 2
- superoxide radicals degradation: 4, 5
- methanol oxidation to formaldehyde IV: 4, 2
- PWY2: 4, 2
- pyruvate fermentation to acetoin III: 4, 3
- acetaldehyde biosynthesis II: 4, 3
- choline degradation II: 4, 2
- Fe(II) oxidation: 4, 14
- PWY1: 4, 11
- poly(ribitol phosphate) wall teichoic acid biosynthesis I (B. subtilis): 4, 15
- poly(ribitol phosphate) wall teichoic acid biosynthesis II (S. aureus): 4, 15
- poly(3-O-beta-D-glucopyranosyl-N-acetylgalactosamine 1-phosphate) wall teichoic acid biosynthesis: 4, 15
- poly(glycerol phosphate) wall teichoic acid biosynthesis: 4, 15
- ascorbate recycling (cytosolic): 4, 1
- nitric oxide biosynthesis I (plants): 4, 3
- ethylene biosynthesis I (plants): 4, 3
- S-adenosyl-L-methionine cycle II: 4, 2
- S-adenosyl-L-methionine salvage I: 4, 2
- PWY-6151-GS: 4, 2
- PWY-5386-1: 4, 2
- L-carnitine degradation III: 4, 3
- methanogenesis from acetate: 4, 1
- cis-genanyl-CoA degradation: 4, 1
- mevalonate pathway II (archaea): 4, 1
- ketogenesis: 4, 0
- isoprene biosynthesis II (engineered): 4, 1
- mevalonate pathway III (archaea): 4, 1
- mevalonate pathway IV (archaea): 4, 1
- mevalonate pathway I: 4, 1
- ammonia assimilation cycle II: 4, 2
- L-aspartate degradation II (aerobic): 4, 2
- L-aspartate degradation III (anaerobic): 4, 2
- mycolyl-arabinogalactan-peptidoglycan complex biosynthesis: 4, 4
- purine nucleobases degradation I (anaerobic): 4, 5
- 6-hydroxymethyl-dihydropterin diphosphate biosynthesis III (Chlamydia): 4, 1
- itaconate degradation: 4, 0
- L-lysine degradation VI: 4, 3
- L-homoserine biosynthesis: 4, 2
- sulfate activation for sulfonation: 4, 2
- formaldehyde oxidation II (glutathione-dependent): 4, 2
- assimilatory sulfate reduction II: 4, 2
- L-cysteine biosynthesis VII (from S-sulfo-L-cysteine): 4, 3
- thiamine diphosphate biosynthesis III (Staphylococcus): 4, 0
- thiamine diphosphate biosynthesis IV (eukaryotes): 4, 0
- L-homocysteine biosynthesis: 4, 5
- seleno-amino acid detoxification and volatilization I: 4, 1
- seleno-amino acid detoxification and volatilization III: 4, 1
- L-methionine degradation II: 4, 1
- dimethyl sulfide biosynthesis from methionine: 4, 1
- indole-3-acetate biosynthesis VI (bacteria): 4, 1
- L-tyrosine degradation I: 4, 1
- L-tyrosine biosynthesis I: 4, 1
- beta-alanine degradation I: 4, 0
- L-tyrosine biosynthesis II: 4, 3
- serotonin and melatonin biosynthesis: 4, 1
- catecholamine biosynthesis: 4, 0